1380768.3 (emmamglass/Bacterial_Pathogens_GENRE_Database), a genome-scale metabolic model of Campylobacter jejuni subsp. jejuni 00-2538: subsystems with one or two reactions
The model file names no subsystems; reactions are grouped by the subsystem or pathway that their identifiers have in BiGG, VMH, KEGG or MetaCyc, so a group may be only a fragment of its pathway.
Identifiers like hor:Hore_18890 are KEGG genes, often of other species, which seem to stand in for this genome's matching genes.

beta-alanine biosynthesis II
1. Propionate--Coa Ligase (rxn28089_c), EC 6.2.1.1, 6.2.1.17
   ATP + CoA + Propionate => AMP + Propionyl-CoA + PPi + H+  (cytosol)
   Genes: cje:Cj1537c

Kdo transfer to lipid IVA III (Chlamydia)
1. Cmp-3-Deoxy-D-Manno-Oct-2-Ulosonate:(Kdo)2-Lipid Iva 3-Deoxy-D-Manno-Oct-2-Ulosonate Transferase [(2->8) Glycosidic Bond-Forming] (rxn16607_c), EC 2.4.99.14
   CMP-KDO + kdo2-lipid iva <=> Kdo3-lipid IVA + CMP + H+  (cytosol)
   Genes: hor:Hore_18890 or cje:Cj0707 or hhl:Halha_2401 or ntn:D5366_02860

beta-Alanine metabolism
1. L-Aspartate 1-Carboxy-Lyase (Beta-Alanine-Forming) (rxn00346_c), EC 4.1.1.11, 4.1.1.15
   L-Aspartate + H+ => beta-Alanine + CO2  (cytosol)
   Genes: hey:MWE_1561 or cje:Cj0296c
2. Pantoate:Beta-Alanine Ligase (Amp-Forming) (rxn35352_c), EC 6.3.2.1
   ATP + beta-Alanine + Pantoate => PAN + PPi + AMP + 2 H+  (cytosol)
   Genes: cje:Cj0297c

Glycosphingolipid biosynthesis - ganglio series
1. N-Acetyl-D-galactosaminyl-(N-acetylneuraminyl)-D-galactosyl-D- glucosylceramide N-acetylhexosaminohydrolase (rxn15478_c), EC 3.2.1.52
   GM2 + H2O <=> N-Acetyl-beta-D-galactosamine + GM3  (cytosol)
   Genes: gdj:Gdia_1396

molybdenum cofactor biosynthesis
1. ATP:molybdopterin adenylyltransferase (rxn16574_c), EC 2.7.7.75
   Molybdopterin + ATP <=> 5'-O-{[({[(5aR,8R,9aR)-2-amino-4-oxo-6-sulfanyl-7-sulfido-3,5,5a,8,9a,10-hexahydro-4H-pyrano[3,2-g]pteridin-8-yl]methoxy}phosphinato)oxy]phosphinato}adenosine + PPi  (cytosol)
   Genes: cje:Cj0725c
2. Adenylyl-Molybdopterin:Molybdate Molybdate Transferase (Amp-Forming) (rxn16583_c), EC 2.10.1.1
   Molybdate + H+ + 5'-O-{[({[(5aR,8R,9aR)-2-amino-4-oxo-6-sulfanyl-7-sulfido-3,5,5a,8,9a,10-hexahydro-4H-pyrano[3,2-g]pteridin-8-yl]methoxy}phosphinato)oxy]phosphinato}adenosine <=> Mo-molybdopterin + H2O + AMP  (cytosol)
   Genes: iva:Isova_2221 or pds:CAY62_06185 or cji:CJSA_0812 or fpl:Ferp_1948 or cje:Cj1519 or aai:AARI_04680

Chloroalkane and chloroalkene degradation
1. Reduced Ferredoxin:Acetylene Oxidoreductase (Atp-Hydrolysing) (rxn06926_c), EC 1.18.6.1
   Ethyne + H2O + ATP + H+ + Reducedferredoxin <=> Ethylene + ADP + Phosphate + Oxidizedferredoxin  (cytosol)
   Genes: mae:Maeo_0506 or ctyk:CTK_C16040
2. cis-3-Chloro-2-propene-1-ol:NAD+ oxidoreductase (rxn14089_c), EC 1.1.1.1
   cis-3-Chloro-2-propene-1-ol + NAD <=> cis-3-Chloroallyl aldehyde + NADH + H+  (cytosol)
   Genes: xyl:ET495_11770

Biosynthesis of unsaturated fatty acids
1. rxn07573 (rxn07573_c), EC 1.1.1.-
   3-Oxostearoyl-CoA + NADPH + H+ <=> 3-Hydroxystearoyl-CoA + NADP  (cytosol)
   Genes: pmx:PERMA_1399 or cje:Cj0435

Butirosin and neomycin biosynthesis
1. FMN reductase (rxn13939_c), EC 1.5.1.-, 1.5.1.29, 1.5.1.38
   NADPH + FMN + H+ <=> NADP + FMNH2  (cytosol)
   Genes: arh:AHiyo8_35660

Taurine and hypotaurine metabolism
1. Acetyl-Coa:Phosphate Acetyltransferase (rxn34298_c), EC 2.3.1.8
   Phosphate + Acetyl-CoA <=> Acetylphosphate + CoA  (cytosol)
   Genes: cjeu:N565_00716
2. Acetate Kinase (Ec:2.7.2.1) (rxn34299_c), EC 2.7.2.15
   ATP + Acetate <=> ADP + Acetylphosphate  (cytosol)
   Genes: cjp:A911_03355

Biosynthesis of ansamycins
1. 1-deoxy-1-imino-D-erythrose 4-phosphate synthase (rxn38499_c), EC 2.2.1.1
   Aminofructose 6-phosphate + ribose-5-phosphate <=> Iminoerythrose 4-phosphate + Sedoheptulose7-phosphate  (cytosol)
   Genes: cje:Cj1645

Carbon fixation in photosynthetic organisms
1. Transketolase, Putative (rxn31366_c), EC 2.2.1.1
   D-fructose-6-phosphate + Glyceraldehyde3-phosphate <=> D-Erythrose4-phosphate + D-Xylulose5-phosphate  (cytosol)
   Genes: cje:Cj1645
2. Sedoheptulose 1,7-Bisphosphate D-Glyceraldehyde-3-Phosphate-Lyase (rxn31868_c), EC 4.1.2.-, 4.1.2.13
   Glycerone-phosphate + D-Erythrose4-phosphate <=> Sedoheptulose 1,7-bisphosphate  (cytosol)
   Genes: cje:Cj0597

base-degraded thiamine salvage
1. 4-amino-5-aminomethyl-2-methylpyrimidine aminohydrolase (rxn16839_c), EC 3.5.99.2
   NH3 + Toxopyrimidine => (4-amino-2-methylpyrimidin-5-yl)methanaminium + H2O + H+  (cytosol)
   Genes: cjs:CJS3_0429

Styrene degradation
1. Acrylamidase (rxn38278_c), EC 3.5.1.4
   Acrylamide + H2O => Acrylate + NH3  (cytosol)
   Genes: vei:Veis_0353 or lagg:B0E33_10030
2. NIT2 (NITRILASE 2) (rxn31354_c), EC 3.5.5.1
   NH3 + PACT => Benzyl cyanide + 2 H2O + H+  (cytosol)
   Genes: cji:CJSA_0999

Benzoate degradation
1. 4-oxalocrotonate tautomerase (rxn02788_c), EC 5.3.2.-, 5.3.2.6
   2-Hydroxymuconate <=> 4-Oxalocrotonate  (cytosol)
   Genes: cje:Cj1255 or cjj:CJJ81176_0297
2. 2-Pyrone-4,6-dicarboxylate lactonohydrolase (rxn02980_c), EC 3.1.1.57
   2-Pyrone-4,6-dicarboxylate + H2O <=> 4-Carboxy-2-hydroxyhexa-2,4-dienedioate + H+  (cytosol)
   Genes: svc:STVA_09650

Xylene degradation
1. 2-Hydroxy-5-Methyl-Cis,Cis-Muconate 2-Oxo-5-Methyl-Cis-Muconate Isomerase (rxn03690_c), EC 5.3.2.-
   2-Hydroxy-5-methyl-cis,cis-muconate <=> 2-Oxo-5-methyl-cis-muconate  (cytosol)
   Genes: cje:Cj1255 or cjj:CJJ81176_0297

Metabolism of xenobiotics by cytochrome P450
1. Trichloroethanol:NAD+ oxidoreductase (rxn32682_c), EC 1.1.1.1
   Chloral hydrate + NADH + H+ <=> Trichloroethanol + H2O + NAD  (cytosol)
   Genes: xyl:ET495_11770

Naphthalene degradation
1. Alcohol:Nad+ Oxidoreductase (rxn31891_c), EC 1.1.1.1
   (2-Naphthyl)methanol + NAD <=> 2-Naphthaldehyde + NADH + H+  (cytosol)
   Genes: xyl:ET495_11770
2. 1-Hydroxymethylnaphthalene:Nad+ Oxidoreductase (rxn04726_c), EC 1.1.1.1
   1-Naphthalenemethanol + NAD <=> 1-Naphthaldehyde + NADH + H+  (cytosol)
   Genes: xyl:ET495_11770

Fatty Acid Degradation
1. primary_alcohol:NAD+ oxidoreductase (rxn05871_c), EC 1.1.1.1, 1.1.1.71
   1-Alcohol + NAD <=> NADH + H+ + RCHO  (cytosol)
   Genes: xyl:ET495_11770
2. Long-chain-fatty-acid:[acyl-carrier-protein] ligase (AMP-forming) (rxn05996_c), EC 6.2.1.20
   Higher fatty acid + ATP + ACP <=> PPi + AMP + H+ + Acyl-[acyl-carrier protein]  (cytosol)
   Genes: cje:Cj0938c

Tyrosine metabolism
1. 3,4-Dihydroxyphenylglycolaldehyde Reductase (rxn38318_c), EC 1.1.1.1
   3,4-Dihydroxymandelaldehyde + NADH + H+ <=> 3,4-Dihydroxyphenylethyleneglycol + NAD  (cytosol)
   Genes: xyl:ET495_11770
2. 3-Fumarylpyruvate Fumarylhydrolase (rxn00801_c), EC 3.7.1.-, 3.7.1.20, 3.7.1.5
   3-Fumarylpyruvate + H2O => Pyruvate + H+ + Fumarate  (cytosol)
   Genes: gsr:GS3922_09205

Retinol metabolism
1. Retinol Dehydrogenase (rxn32074_c), EC 1.1.1.1, 1.1.1.105
   Retinol + NAD <=> Retinal + NADH + H+  (cytosol)
   Genes: xyl:ET495_11770

Fluorobenzoate degradation
1. 5-fluoromuconolactone lactonohydrolase (rxn07908_c), EC 3.1.1.45
   5-Fluoromuconolactone + H2O <=> F- + 2 H+ + Maleylacetate  (cytosol)
   Genes: xba:C7S18_18470
2. 4-fluoromuconolactone lactonohydrolase (rxn07909_c), EC 3.1.1.45
   4-Fluoromuconolactone + H2O <=> 2 H+ + F- + Maleylacetate  (cytosol)
   Genes: xba:C7S18_18470

Toluene degradation
1. Dienelactone Hydrolase (rxn16084_c), EC 3.1.1.45
   2-Chloro-5-methyl-cis-dienelactone + H2O <=> 2-Chloro-5-methylmaleylacetate + H+  (cytosol)
   Genes: xba:C7S18_18470
2. Dienelactone Hydrolase (rxn16082_c), EC 3.1.1.45
   3-Chloro-2-methylmaleylacetate + H+ => 3-Chloro-2-methyldienelactone + H2O  (cytosol)
   Genes: xba:C7S18_18470

dTDP-3-acetamido-alpha-D-fucose biosynthesis
1. Dtdp-3-Amino-3,6-Dideoxy-Alpha-D-Galactopyranose:2-Oxoglutarate Aminotransferase (rxn16665_c), EC 2.6.1.90
   dTDP-3-amino-3,6-dideoxy-alpha-D-galactopyranose + 2-Oxoglutarate <=> TDP-3-keto-6-deoxy--alphaD-galactose + L-Glutamate  (cytosol)
   Genes: ag:AAS55722

C5-Branched dibasic acid metabolism
1. cis-Aconitate carboxy-lyase (rxn01605_c), EC 4.1.1.6
   H+ + cis-Aconitate => Itaconate + CO2  (cytosol)
   Genes: span:AWL63_01670
2. Itaconate--CoA ligase (ADP-forming) (rxn30152_c), EC 6.2.1.5
   Itaconate + ATP + CoA <=> Itaconyl-CoA + ADP + Phosphate  (cytosol)
   Genes: cje:Cj0533 or cjj:CJJ81176_0559

Arachidonic acid metabolism
1. Phosphatidylcholine 2-acylhydrolase (rxn13951_c), EC 3.1.1.4
   Lecithin + H2O <=> Arachidonate + 2-Lysolecithin  (cytosol)
   Genes: cjej:N564_01347

Ether lipid metabolism
1. Plasmanylcholine 2-acylhydrolase (rxn07264_c), EC 3.1.1.4
   1-Radyl-2-acyl-sn-glycero-3-phosphocholine + H2O <=> 1-Alkyl-sn-glycero-3-phosphocholine + Carboxylic acid + H+  (cytosol)
   Genes: cjej:N564_01347
2. Plasmenylethanolamine 2-acylhydrolase (rxn07256_c), EC 3.1.1.4
   Plasmenylethanolamine + H2O <=> 1-Alkenylglycerophosphoethanolamine + Carboxylic acid + H+  (cytosol)
   Genes: cjej:N564_01347

Linoleic acid metabolism
1. Phosphatidylcholine 2-acylhydrolase (rxn07180_c), EC 3.1.1.4
   H2O + Lecithin <=> Linoleate + 2-Lysolecithin  (cytosol)
   Genes: cjej:N564_01347

alpha-Linolenic acid metabolism
1. rxn07650 (rxn07650_c), EC 3.1.1.32
   H2O + Lecithin <=> Linolenate + 3-Lysolecithin  (cytosol)
   Genes: cjej:N564_01347
2. rxn07649 (rxn07649_c), EC 3.1.1.4
   H2O + Lecithin <=> Linolenate + 2-Lysolecithin  (cytosol)
   Genes: cjej:N564_01347

Sphingolipid metabolism
1. Acylneuraminyl hydrolase (rxn15443_c), EC 3.2.1.18
   Cerebroside + 5-acetamido-3,5-dideoxy-D-glycero-beta-D-galacto-non-2-ulopyranosonate <=> GM4 + H2O  (cytosol)
   Genes: avt:NCTC3438_00966

trehalose degradation I (low osmolarity)
1. R06113 (rxn15074_c), EC 3.2.1.122, 3.2.1.93
   H2O + Trehalose 6-phosphate <=> beta-D-Glucose + beta-D-Glucose 6-phosphate  (cytosol)
   Genes: elp:P12B_c3817

Zeatin biosynthesis
1. delta2-isopentenyl-diphosphate:tRNA isopentenyltransferase (rxn14073_c), EC 2.5.1.75
   DMAPP + tRNA <=> tRNA containing 6-isopentenyladenosine + PPi  (cytosol)
   Genes: cje:Cj0166

Drug metabolism - other enzymes
1. 6-thioinosine 5'-monophosphate:NAD+ oxidoreductase (rxn11768_c), EC 1.1.1.205
   6-Thioinosine 5'-monophosphate + H2O + NAD <=> 6-Thioxanthine 5'-monophosphate + NADH + H+  (cytosol)
   Genes: net:Neut_2250 or cju:C8J_0999
2. 6-Thioxanthine 5'-Monophosphate:L-Glutamine Amido-Ligase (Amp-Forming) (rxn11772_c), EC 6.3.5.2
   H2O + ATP + L-Glutamine + 6-Thioxanthine 5'-monophosphate <=> 6-Thioguanosine monophosphate + PPi + AMP + L-Glutamate + 3 H+  (cytosol)
   Genes: cje:Cj1248

Phosphonate and phosphinate metabolism
1. Phosphoenolpyruvate 2,3-phosphonomutase (rxn00462_c), EC 5.4.2.9
   3-Phosphonopyruvate => Phosphoenolpyruvate + H+  (cytosol)
   Genes: nja:NSJP_1710

Penicillin and cephalosporin biosynthesis
1. Penicillin hydrolase (rxn07099_c), EC 3.5.2.6
   Penam + H2O <=> Penicilloic acid + H+  (cytosol)
   Genes: pla:Plav_3016

Ascorbate and aldarate metabolism
1. L-ascorbate 6-phosphate lactonase (rxn07492_c), EC 3.1.1.-
   L-Ascorbate 6-phosphate + H2O <=> 3-keto-L-gulonate-6-phosphate  (cytosol)
   Genes: slg:SLGD_01534

superpathway of (Kdo)2-lipid A biosynthesis
1. D-Arabinose-5-Phosphate Aldose-Ketose-Isomerase (rxn32044_c), EC 5.3.1.13
   D-Ribulose5-phosphate <=> D-Arabinose5-phosphate  (cytosol)
   Genes: cje:Cj1443c

Phenylpropanoid biosynthesis
1. phenylacrylic acid decarboxylase (rxn02118_c), EC 4.1.1.-
   4-Coumarate + H+ => 4-Vinylphenol + CO2  (cytosol)
   Genes: cje:Cj0768c
2. rxn02415 (rxn02415_c), EC 4.1.1.-
   Caffeate + H+ => 3,4-Dihydroxystyrene + CO2  (cytosol)
   Genes: cje:Cj0768c

S-methyl-5'-thioadenosine degradation III
1. S-Methyl-5'-Thioadenosine Amidohydrolase (rxn16503_c), EC 3.5.4.31
   H2O + H+ + 5-Methylthioadenosine <=> 5'-Deoxy-5'-methylthioinosine + NH3  (cytosol)
   Genes: mvn:Mevan_0800

cyanate degradation
1. Carbonic acid hydro-lyase (rxn37640_c), EC 4.2.1.1
   H+ + H2CO3 <=> H2O + CO2  (cytosol)
   Genes: cje:Cj0237

superpathway of seleno-compound metabolism
1. O3-Acetyl-L-serine acetate-lyase (adding hydrogen sulfide) (rxn35480_c), EC 2.5.1.47
   O-Acetyl-L-serine + Selenide <=> Acetate + Selenocysteine  (cytosol)
   Genes: cje:Cj0912c

Steroid degradation
1. androstenedione:acceptor Delta1-oxidoreductase (rxn16722_c), EC 1.3.99.4
   Androstenedione + A <=> 1,4-Androstadiene-3,17-dione + AH2  (cytosol)
   Genes: doe:DENOEST_0776

Cyanoamino acid metabolism
1. alpha-Aminopropiononitrile aminohydrolase (rxn15410_c), EC 3.5.5.1
   alpha-Aminopropiononitrile + 2 H2O + H+ <=> NH3 + D-Alanine  (cytosol)
   Genes: cji:CJSA_0999
2. gamma-Amino-gamma-cyanobutanoate aminohydrolase (rxn15274_c), EC 3.5.5.1
   4-Amino-4-cyanobutanoic acid + 2 H2O <=> NH3 + D-Glutamate  (cytosol)
   Genes: cji:CJSA_0999

archaetidylserine and archaetidylethanolamine biosynthesis
1. rxn45744_c
   16 Oxidized-ferredoxins + (2S)-2,3-bis{[(3R,7R,11R)-3,7,11,15-tetramethylhexadecyl]oxy}propyl phosphate <=> 2,3-Bis-O-(geranylgeranyl)glycerol 1-phosphate + 16 Reduced-ferredoxins + 16 H+  (cytosol)

superpathway of L-arginine, putrescine, and 4-aminobutanoate degradation
1. rxn41010_c, EC 6.3.1.11
   ATP + L-Glutamate + Putrescine => ADP + Phosphate + H+  (cytosol)

indolmycin biosynthesis
1. rxn46162_c, EC 2.6.1.99
   Pyruvate + L-Tryptophan => L-Alanine  (cytosol)

L-lysine biosynthesis I
1. Dihydrodipicolinic Acid Synthase (rxn19487_c), EC 4.2.1.52
   Pyruvate + L-Aspartate4-semialdehyde => 2 H2O + H+ + Dihydrodipicolinate  (cytosol)

hydrogen sulfide biosynthesis II (mammalian)
1. rxn45238_c
   L-Cysteine <=> H2S + (2R)-2-azaniumyl-4-{[(2R)-2-azaniumyl-2-carboxylatoethyl]sulfanyl}butanoate  (cytosol)

lovastatin biosynthesis
1. Acyl-Coa:Malonyl-Coa C-Acyltransferase (Decarboxylating, Oxoacyl- And Enoyl-Reducing, Thioester-Hydrolysing) (rxn07217_c), EC 2.3.1.161
   11 NADPH + S-Adenosyl-L-methionine + Acetyl-CoA + 18 H+ + 8 Malonyl-CoA => 6 H2O + 11 NADP + 9 CoA + 8 CO2 + S-Adenosyl-homocysteine + Dihydromonacolin L  (cytosol)

histamine degradation
1. rxn44609_c, EC 2.1.1.8
   Histamine + S-Adenosyl-L-methionine => S-Adenosyl-homocysteine + H+  (cytosol)